One subsystem of SRR9222313.asm1 (Gibbons-Lab/2021_microbiome_course_data), a genome-scale metabolic model of an organism or community that the file does not name: 4 reactions and 9 genes.
The model file names no subsystems; reactions are grouped by the subsystem or pathway that their identifiers have in BiGG, VMH, KEGG or MetaCyc, so a group may be only a fragment of its pathway.

- Cellobiose [extracellular space] + 2 H+ [cytosol] + Phosphoenolpyruvate [cytosol] → Cellobiose 6 phosphate C12H21O14P [cytosol] + Pyruvate [cytosol]. CELLBpts_2, encoded by k141_18_91.
- Alpha D-glucose [extracellular space] + Phosphoenolpyruvate [cytosol] → Alpha-D-glucose 6 phosphate [cytosol] + Pyruvate [cytosol]. GLCADpts, encoded by k141_18_104 or (k141_18_104 and k141_40_40).
- Phosphoenolpyruvate [cytosol] + D-Sorbitol [extracellular space] → Pyruvate [cytosol] + D-Sorbitol 6-phosphate [cytosol]. D-sorbitol transport via PEP:Pyr PTS, encoded by (k141_30_73 and k141_30_74) or (k141_40_47 and k141_40_48) or (k141_40_46 and k141_40_47 and k141_40_48).
- Phosphoenolpyruvate [cytosol] + Tagatose [extracellular space] → Pyruvate [cytosol] + D-Tagatose 6-phosphate [cytosol]. TGTpts, encoded by k141_5_26.

Genes: k141_18_91, k141_18_104, k141_40_40, k141_30_73, k141_30_74, k141_40_47, k141_40_48, k141_40_46, k141_5_26

Subsystem: PEP-dependent transporter